Cardiolipin Biosynthesis CL(8:0/14:0/16:0/18:0) (SMP0674218)

Organism: Rattus norvegicus
Category: Metabolite Pathway / Metabolic
Propagated by homology from SMP0230187

Description:
Cardiolipin (CL) is an important component of the inner mitochondrial membrane where it constitutes about 20% of the total lipid composition. It is essential for the optimal function of numerous enzymes that are involved in mitochondrial energy metabolism (Wikipedia). Cardiolipin biosynthesis occurs mainly in the mitochondria, but there also exists an alternative synthesis route for CDP-diacylglycerol that takes place in the endoplasmic reticulum. This second route may supplement this pathway. All membrane-localized enzymes are coloured dark green in the image. First, dihydroxyacetone phosphate (or glycerone phosphate) from glycolysis is used by the cytosolic enzyme glycerol-3-phosphate dehydrogenase [NAD(+)] to synthesize sn-glycerol 3-phosphate. Second, the mitochondrial outer membrane enzyme glycerol-3-phosphate acyltransferase esterifies an acyl-group to the sn-1 position of sn-glycerol 3-phosphate to form 1-acyl-sn-glycerol 3-phosphate (lysophosphatidic acid or LPA). Third, the enzyme 1-acyl-sn-glycerol-3-phosphate acyltransferase converts LPA into phosphatidic acid (PA or 1,2-diacyl-sn-glycerol 3-phosphate) by esterifying an acyl-group to the sn-2 position of the glycerol backbone. PA is then transferred to the inner mitochondrial membrane to continue cardiolipin synthesis. Fourth, magnesium-dependent phosphatidate cytidylyltransferase catalyzes the conversion of PA into CDP-diacylglycerol. Fifth, CDP-diacylglycerol--glycerol-3-phosphate 3-phosphatidyltransferase synthesizes phosphatidylglycerophosphate (PGP). Sixth, phosphatidylglycerophosphatase and protein-tyrosine phosphatase dephosphorylates PGP to form phosphatidylglycerol (PG). Last, cardiolipin synthase catalyzes the synthesis of cardiolipin by transferring a phosphatidyl group from a second CDP-diacylglycerol to PG. It requires a divalent metal cation cofactor.

References:
PMID 15057822, PMID 22673903, PMID 15489334, PMID 15632090